One subsystem of modelDecompSCT_new2 (opencobra/COBRA.papers), a genome-scale metabolic model of Homo sapiens: 3 reactions and 5 genes.

1. Heme Oxygenase 1, EC 1.14.99.3
   3 Oxygen + 5 Proton + 3 Nicotinamide Adenine Dinucleotide Phosphate - Reduced + Protoheme -> 3 Water + 3 Nicotinamide Adenine Dinucleotide Phosphate + Biliverdin + Carbon Monoxide + Iron (Fe2+)
   Genes: HMOX1 or HMOX2

2. NAD (P)H Biliverdin Reductase, EC 1.3.1.24
   Proton + Nicotinamide Adenine Dinucleotide Phosphate - Reduced + Biliverdin -> Nicotinamide Adenine Dinucleotide Phosphate + Bilirubin
   Genes: BLVRB or BLVRA

3. Bilirubin Di-Glucuronide Production
   Mono(Glucosyluronic Acid)Bilirubin + Uridine-5'-Diphosphate-Glucuronate -> Uridine Diphosphate + Bis(Beta-Glucosyluronate)Bilirubin
   Genes: UGT1A8

Genes: BLVRB, BLVRA, HMOX1, HMOX2, UGT1A8

Subsystem: Heme degradation